One subsystem of Lactobacillus coryniformis subsp. coryniformis CECT 5711 (Tjmoutinho/Lactobacillus), a genome-scale metabolic model of Loigolactobacillus coryniformis subsp. coryniformis CECT 5711: 7 reactions and 2 genes.
The model file names no subsystems; reactions are grouped by the subsystem or pathway that their identifiers have in BiGG, VMH, KEGG or MetaCyc, so a group may be only a fragment of its pathway.

1. rxn04723, EC 1.2.1.-
   H2O + NAD + 3-Methylsalicylaldehyde ⇌ NADH + 2 H+ + 3-Methylsalicylate  (cytosol)
   Genes: 1185325_._3_._peg_._2363

2. (2-naphthyl)methanol:NAD+ oxidoreductase, EC 1.1.1.1
   NAD + (2-Naphthyl)methanol ⇌ NADH + H+ + 2-Naphthaldehyde  (cytosol)
   Genes: 1185325_._3_._peg_._2224

3. rxn04737, EC 1.2.1.-
   H2O + NAD + 2-Naphthaldehyde ⇌ NADH + 2 H+ + 2-Naphthoic acid  (cytosol)
   Genes: 1185325_._3_._peg_._2363

4. salicylaldehyde:NAD+ oxidoreductase, EC 1.2.1.-, 1.2.1.65
   H2O + NAD + Salicylaldehyde ⇌ NADH + 2 H+ + SALC  (cytosol)
   Genes: 1185325_._3_._peg_._2363

5. 1-hydroxymethylnaphthalene:NAD+ oxidoreductase, EC 1.1.1.1
   NAD + 1-Naphthalenemethanol ⇌ NADH + H+ + 1-Naphthaldehyde  (cytosol)
   Genes: 1185325_._3_._peg_._2224

6. rxn04727, EC 1.2.1.-
   H2O + NAD + 1-Naphthaldehyde ⇌ NADH + 2 H+ + 1-Naphthoic acid  (cytosol)
   Genes: 1185325_._3_._peg_._2363

7. rxn04744, EC 1.2.1.-
   H2O + NAD + 4-Hydroxymethylsalicylaldehyde ⇌ NADH + 2 H+ + 4-Hydroxymethylsalicylate  (cytosol)
   Genes: 1185325_._3_._peg_._2363

Subsystem: Naphthalene degradation